# Glycerophospholipid metabolism - Mycobacterium tuberculosis BT2
KEGG pathway mtuu00564
Organism: Mycobacterium tuberculosis BT2 (Prokaryotes > Bacteria > Actinomycetota > Mycobacterium)
Genes are placed on KEGG's reference pathway by orthology. The organism may not use every step.
Class: Metabolism > Lipid metabolism

[Phosphatidylethanolamine (PE) biosynthesis, PA => PS => PE (module M00093, complete in this genome)]
(1) Phosphatidate => CDP-diacylglycerol. CTP + Phosphatidate <=> Diphosphate + CDP-diacylglycerol (R01799, EC 2.7.7.41). Catalysed by phosphatidate cytidylyltransferase: cdsA (HKBT2_3031).
(2) CDP-diacylglycerol => Phosphatidylserine. CDP-diacylglycerol + L-Serine <=> CMP + Phosphatidylserine (R01800, EC 2.7.8.8). Catalysed by CDP-diacylglycerol---serine O-phosphatidyltransferase: pssA (HKBT2_0453).
(3) Phosphatidylserine => Phosphatidylethanolamine. Phosphatidylserine <=> Phosphatidylethanolamine + CO2 (R02055, EC 4.1.1.65). Catalysed by phosphatidylserine decarboxylase: psd (HKBT2_0454).

[Further reactions]
* 1,2-Diacyl-sn-glycerol => Phosphatidate. ATP + 1,2-Diacyl-sn-glycerol <=> ADP + Phosphatidate (R02240, EC 2.7.1.107). Catalysed by diacylglycerol kinase (ATP): HKBT2_2378.
* Phosphatidylcholine => Choline phosphate + 1,2-Diacyl-sn-glycerol. Phosphatidylcholine + H2O <=> 1,2-Diacyl-sn-glycerol + Choline phosphate (R01312, EC 3.1.4.3). Catalysed by phospholipase C: plcC (HKBT2_2480), plcB (HKBT2_2481), plcA (HKBT2_2482).
* sn-Glycero-3-phosphocholine => sn-Glycerol 3-phosphate + Choline. sn-Glycero-3-phosphocholine + H2O <=> Choline + sn-Glycerol 3-phosphate (R01030, EC 3.1.4.46). Catalysed by glycerophosphoryl diester phosphodiesterase: glpQ2 (HKBT2_0334), glpQ1 (HKBT2_4064), HKBT2_2403.
* sn-Glycerol 3-phosphate <=> Glycerone phosphate. sn-Glycerol 3-phosphate + NAD+ <=> Glycerone phosphate + NADH + H+ (R00842, EC 1.1.1.94). Catalysed by glycerol-3-phosphate dehydrogenase (NAD(P)+): HKBT2_0588, gpdA2 (HKBT2_3137).
* 1-Acyl-sn-glycerol 3-phosphate => Phosphatidate. Phosphatidate + CoA <=> 1-Acyl-sn-glycerol 3-phosphate + Acyl-CoA (R02241, EC 2.3.1.51). Catalysed by 1-acyl-sn-glycerol-3-phosphate acyltransferase: HKBT2_2303.
* sn-Glycerol 3-phosphate <=> Glycerone phosphate. sn-Glycerol 3-phosphate + NADP+ <=> Glycerone phosphate + NADPH + H+ (R00844, EC 1.1.1.94). Catalysed by glycerol-3-phosphate dehydrogenase (NAD(P)+): HKBT2_0588, gpdA2.
* sn-Glycerol 3-phosphate <=> Glycerone phosphate. sn-Glycerol 3-phosphate + FAD <=> Glycerone phosphate + FADH2 (R00848, EC 1.1.5.3). Catalysed by glycerol-3-phosphate dehydrogenase: glpD2 (HKBT2_3487), glpD1 (HKBT2_2375).
* sn-Glycerol 3-phosphate => 1-Acyl-sn-glycerol 3-phosphate. sn-Glycerol 3-phosphate + Acyl-CoA <=> 1-Acyl-sn-glycerol 3-phosphate + CoA (R00851, EC 2.3.1.15). Catalysed by glycerol-3-phosphate O-acyltransferase: HKBT2_1659, plsB2 (HKBT2_2622).
* Phosphatidylethanolamine => Ethanolamine phosphate + 1,2-Diacyl-sn-glycerol. Phosphatidylethanolamine + H2O <=> 1,2-Diacyl-sn-glycerol + Ethanolamine phosphate (R02052, EC 3.1.4.3). Catalysed by phospholipase C: plcC, plcB, plcA.
* sn-Glycero-3-phosphoethanolamine => Ethanolamine + sn-Glycerol 3-phosphate. sn-Glycero-3-phosphoethanolamine + H2O <=> Ethanolamine + sn-Glycerol 3-phosphate (R01470, EC 3.1.4.46). Catalysed by glycerophosphoryl diester phosphodiesterase: glpQ2, glpQ1, HKBT2_2403.
* CDP-diacylglycerol => Phosphatidate. CDP-diacylglycerol + H2O <=> CMP + Phosphatidate (R01797, EC 3.6.1.26). Catalysed by CDP-diacylglycerol pyrophosphatase: cdh (HKBT2_2412).
* CDP-diacylglycerol => Phosphatidylglycerophosphate. CDP-diacylglycerol + sn-Glycerol 3-phosphate <=> CMP + Phosphatidylglycerophosphate (R01801, EC 2.7.8.5). Catalysed by CDP-diacylglycerol---glycerol-3-phosphate 3-phosphatidyltransferase: pgsA3 (HKBT2_2893).
* Phosphatidylglycerol => 1,2-Diacyl-sn-glycerol + 1,2-Diacyl-sn-glycerol. Phosphatidylglycerol + H2O <=> 1,2-Diacyl-sn-glycerol + sn-Glycerol 3-phosphate (R02027, EC 3.1.4.3). Catalysed by phospholipase C: plcC, plcB, plcA.
* CDP-diacylglycerol + Phosphatidylglycerol => Cardiolipin. Phosphatidylglycerol + CDP-diacylglycerol <=> Cardiolipin + CMP (R02030, EC 2.7.8.41). Catalysed by cardiolipin synthase (CMP-forming): pgsA2 (HKBT2_1919).

[Modules complete in this genome]
* Phosphatidylethanolamine (PE) biosynthesis, PA => PS => PE (M00093)
